Pathway: Nucleotide metabolism - Pandoraea faecigallinarum
KEGG pathway pfg01232
Organism: Pandoraea faecigallinarum (Prokaryotes > Bacteria > Betaproteobacteria > Pandoraea)
The steps and any description are KEGG's general ones. This genome's genes are matched to them by orthology.
Class: Pathway map

## Deoxyribonucleotide biosynthesis, ADP/GDP/CDP/UDP => dATP/dGTP/dCTP/dUTP (module M00053, complete in this genome)
1) ADP => dADP. dADP + Thioredoxin disulfide + H2O <=> Thioredoxin + ADP (R02017, EC 1.17.4.1). Catalysed by ribonucleoside-diphosphate reductase alpha chain: AB870_08370; ribonucleoside-diphosphate reductase beta chain: AB870_08360.
2) dADP <=> dATP. ATP + dADP <=> ADP + dATP (R01137, EC 2.7.4.6). Catalysed by nucleoside-diphosphate kinase: AB870_20395.
3) New starting compound: GDP => dGDP. dGDP + Thioredoxin disulfide + H2O <=> GDP + Thioredoxin (R02019, EC 1.17.4.1). Catalysed by ribonucleoside-diphosphate reductase alpha chain: AB870_08370; ribonucleoside-diphosphate reductase beta chain: AB870_08360.
4) dGDP <=> dGTP. ATP + dGDP <=> ADP + dGTP (R01857, EC 2.7.4.6). Catalysed by nucleoside-diphosphate kinase: AB870_20395.
5) New starting compound: CDP => dCDP. dCDP + Thioredoxin disulfide + H2O <=> Thioredoxin + CDP (R02024, EC 1.17.4.1). Catalysed by ribonucleoside-diphosphate reductase alpha chain: AB870_08370; ribonucleoside-diphosphate reductase beta chain: AB870_08360.
6) dCDP <=> dCTP. ATP + dCDP <=> ADP + dCTP (R02326, EC 2.7.4.6). Catalysed by nucleoside-diphosphate kinase: AB870_20395.
7) New starting compound: UDP <=> dUDP. dUDP + Thioredoxin disulfide + H2O <=> Thioredoxin + UDP (R02018, EC 1.17.4.1). Catalysed by ribonucleoside-diphosphate reductase alpha chain: AB870_08370; ribonucleoside-diphosphate reductase beta chain: AB870_08360.
8) dUDP <=> dUTP. ATP + dUDP <=> ADP + dUTP (R02331, EC 2.7.4.6). Catalysed by nucleoside-diphosphate kinase: AB870_20395.

## Pyrimidine deoxyribonucleotide biosynthesis, UDP => dTTP (module M00938, complete in this genome)
1) UDP <=> dUDP. Reaction R02018 (AB870_08370, AB870_08360), as in step 7 of module M00053.
2) dUDP <=> dUTP. Reaction R02331 (AB870_20395), as in step 8 of module M00053.
3) dUTP => dUMP. dUTP + H2O <=> dUMP + Diphosphate (R02100, EC 3.6.1.23). Catalysed by dUTP diphosphatase: AB870_06300.
4) dUMP => dTMP. dUMP + 5,10-Methylenetetrahydrofolate <=> Dihydrofolate + dTMP (R02101, EC 2.1.1.45). Catalysed by thymidylate synthase: AB870_19230.
5) dTMP => dTDP. ATP + dTMP <=> ADP + dTDP (R02094, EC 2.7.4.9). Catalysed by dTMP kinase: AB870_00695.
6) dTDP <=> dTTP. ATP + dTDP <=> ADP + dTTP (R02093, EC 2.7.4.6). Catalysed by nucleoside-diphosphate kinase: AB870_20395.

## Guanine ribonucleotide biosynthesis, IMP => GDP,GTP (module M00050, complete in this genome)
1) IMP => Xanthosine 5'-phosphate. IMP + NAD+ + H2O <=> Xanthosine 5'-phosphate + NADH + H+ (R01130, EC 1.1.1.205). Catalysed by IMP dehydrogenase: AB870_21615.
2) Xanthosine 5'-phosphate => GMP. ATP + Xanthosine 5'-phosphate + Ammonia <=> AMP + Diphosphate + GMP (R01230, EC 6.3.5.2). Catalysed by GMP synthase (glutamine-hydrolysing): AB870_01265, AB870_21625. Alternatively: ATP + Xanthosine 5'-phosphate + L-Glutamine + H2O <=> AMP + Diphosphate + GMP + L-Glutamate (R01231, EC 6.3.5.2). Catalysed by GMP synthase (glutamine-hydrolysing): AB870_01265, AB870_21625.
3) GMP <=> GDP. ATP + GMP <=> ADP + GDP (R00332, EC 2.7.4.8). Catalysed by guanylate kinase: AB870_02110.
4) GDP <=> GTP. ATP + GDP <=> ADP + GTP (R00330, EC 2.7.4.6). Catalysed by nucleoside-diphosphate kinase: AB870_20395.

## Pyrimidine ribonucleotide biosynthesis, UMP => UDP/UTP,CDP/CTP (module M00052, complete in this genome)
1) UMP <=> UDP. ATP + UMP <=> ADP + UDP (R00158, EC 2.7.4.22). Catalysed by uridylate kinase: AB870_21500.
2) UDP <=> UTP. ATP + UDP <=> ADP + UTP (R00156, EC 2.7.4.6). Catalysed by nucleoside-diphosphate kinase: AB870_20395.
3) UTP => CTP. ATP + UTP + Ammonia <=> ADP + Orthophosphate + CTP (R00571, EC 6.3.4.2). Catalysed by CTP synthase: AB870_19625. Alternatively: ATP + UTP + L-Glutamine + H2O <=> ADP + Orthophosphate + CTP + L-Glutamate (R00573, EC 6.3.4.2). Catalysed by CTP synthase: AB870_19625.
4) CTP <=> CDP. ATP + CDP <=> ADP + CTP (R00570, EC 2.7.4.6). Catalysed by nucleoside-diphosphate kinase: AB870_20395.

## Adenine ribonucleotide degradation, AMP => Urate (module M00958, complete in this genome)
1) AMP => IMP. Reaction R00181. No gene is listed for this step.
2) IMP => Inosine. IMP + H2O <=> Inosine + Orthophosphate (R01126, EC 3.1.3.5). Catalysed by 5'-nucleotidase: AB870_15290; 5'/3'-nucleotidase: AB870_20360.
3) From the substrate of step 1: AMP => Adenosine. AMP + H2O <=> Adenosine + Orthophosphate (R00183, EC 3.1.3.5). Catalysed by 5'-nucleotidase: AB870_15290; 5'/3'-nucleotidase: AB870_20360.
4) Adenosine => Inosine. Adenosine + H2O <=> Inosine + Ammonia (R01560, EC 3.5.4.4). Catalysed by purine-nucleoside/S-methyl-5'-thioadenosine phosphorylase / adenosine deaminase: AB870_01250.
5) Inosine <=> Hypoxanthine. Inosine + Orthophosphate <=> Hypoxanthine + alpha-D-Ribose 1-phosphate (R01863, EC 2.4.2.1). Catalysed by purine-nucleoside/S-methyl-5'-thioadenosine phosphorylase / adenosine deaminase: AB870_01250; purine/pyrimidine-nucleoside phosphorylase: AB870_06470.
6) Hypoxanthine => Xanthine. Hypoxanthine + NAD+ + H2O <=> Xanthine + NADH + H+ (R01768, EC 1.17.1.4). Catalysed by xanthine dehydrogenase small subunit: AB870_03905; xanthine dehydrogenase large subunit: AB870_03910.
7) Xanthine => Urate. Xanthine + NAD+ + H2O <=> Urate + NADH + H+ (R02103, EC 1.17.1.4). Catalysed by xanthine dehydrogenase small subunit: AB870_03905; xanthine dehydrogenase large subunit: AB870_03910.

## Adenine ribonucleotide biosynthesis, IMP => ADP,ATP (module M00049, complete in this genome)
1) IMP => N6-(1,2-Dicarboxyethyl)-AMP. GTP + IMP + L-Aspartate <=> GDP + Orthophosphate + N6-(1,2-Dicarboxyethyl)-AMP (R01135, EC 6.3.4.4). Catalysed by adenylosuccinate synthase: AB870_13885, AB870_20465.
2) N6-(1,2-Dicarboxyethyl)-AMP => AMP. N6-(1,2-Dicarboxyethyl)-AMP <=> Fumarate + AMP (R01083, EC 4.3.2.2). Catalysed by adenylosuccinate lyase: AB870_15770.
3) AMP <=> ADP. ATP + AMP <=> 2 ADP (R00127, EC 2.7.4.3). Catalysed by adenylate kinase: AB870_06430.
4) ADP <=> ATP. ATP + NDP <=> ADP + Nucleoside triphosphate (R00331, EC 2.7.4.6). Catalysed by nucleoside-diphosphate kinase: AB870_20395.

## Guanine ribonucleotide degradation, GMP => Urate (module M00959, complete in this genome)
1) GMP => Guanosine. GMP + H2O <=> Guanosine + Orthophosphate (R01227, EC 3.1.3.5). Catalysed by 5'-nucleotidase: AB870_15290; 5'/3'-nucleotidase: AB870_20360.
2) Guanosine <=> Guanine. Guanosine + Orthophosphate <=> Guanine + alpha-D-Ribose 1-phosphate (R02147, EC 2.4.2.1). Catalysed by purine-nucleoside/S-methyl-5'-thioadenosine phosphorylase / adenosine deaminase: AB870_01250; purine/pyrimidine-nucleoside phosphorylase: AB870_06470.
3) Guanine => Xanthine. Guanine + H2O <=> Xanthine + Ammonia (R01676, EC 3.5.4.3). Catalysed by guanine deaminase: AB870_03930.
4) Xanthine => Urate. Reaction R02103 (AB870_03905, AB870_03910), as in step 7 of module M00958.

## Further reactions
- AMP => Adenine. AMP + H2O <=> Adenine + D-Ribose 5-phosphate (R00182, EC 3.2.2.4). Catalysed by AMP nucleosidase: AB870_16930.
- Adenine <=> AMP. AMP + Diphosphate <=> Adenine + 5-Phospho-alpha-D-ribose 1-diphosphate (R00190, EC 2.4.2.7). Catalysed by adenine phosphoribosyltransferase: AB870_14180.
- Adenine => Hypoxanthine. Adenine + H2O <=> Hypoxanthine + Ammonia (R01244, EC 3.5.4.2). Catalysed by adenine deaminase: AB870_03920.
- Hypoxanthine => IMP. IMP + Diphosphate <=> Hypoxanthine + 5-Phospho-alpha-D-ribose 1-diphosphate (R01132, EC 2.4.2.8). Catalysed by hypoxanthine phosphoribosyltransferase: AB870_08400.
- dGTP => Deoxyguanosine. dGTP + H2O <=> Deoxyguanosine + Triphosphate (R01856, EC 3.1.5.1). Catalysed by dGTPase: AB870_09635.
- dGMP => Deoxyguanosine. dGMP + H2O <=> Deoxyguanosine + Orthophosphate (R01968, EC 3.1.3.5). Catalysed by 5'-nucleotidase: AB870_15290; 5'/3'-nucleotidase: AB870_20360.
- Guanine => GMP. GMP + Diphosphate <=> Guanine + 5-Phospho-alpha-D-ribose 1-diphosphate (R01229, EC 2.4.2.8). Catalysed by hypoxanthine phosphoribosyltransferase: AB870_08400.
- dGMP <=> dGDP. ATP + dGMP <=> ADP + dGDP (R02090, EC 2.7.4.8). Catalysed by guanylate kinase: AB870_02110.
- Cytosine => Uracil. Cytosine + H2O <=> Uracil + Ammonia (R00974, EC 3.5.4.1). Catalysed by cytosine/creatinine deaminase: AB870_25920.
- Uracil => UMP. UMP + Diphosphate <=> Uracil + 5-Phospho-alpha-D-ribose 1-diphosphate (R00966, EC 2.4.2.9). Catalysed by uracil phosphoribosyltransferase: AB870_05760.
- UMP => Uridine. UMP + H2O <=> Uridine + Orthophosphate (R00963, EC 3.1.3.5). Catalysed by 5'-nucleotidase: AB870_15290; 5'/3'-nucleotidase: AB870_20360.
- Uridine <=> Uracil. Uridine + Orthophosphate <=> Uracil + alpha-D-Ribose 1-phosphate (R01876, EC 2.4.2.2). Catalysed by purine/pyrimidine-nucleoside phosphorylase: AB870_06470.
- CMP => Cytidine. CMP + H2O <=> Cytidine + Orthophosphate (R00511, EC 3.1.3.5). Catalysed by 5'-nucleotidase: AB870_15290; 5'/3'-nucleotidase: AB870_20360.
- CMP <=> CDP. ATP + CMP <=> ADP + CDP (R00512, EC 2.7.4.25). Catalysed by CMP/dCMP kinase: AB870_17390.
- Cytidine <=> Cytosine. Cytidine + Orthophosphate <=> Cytosine + alpha-D-Ribose 1-phosphate (R02296, EC 2.4.2.2). Catalysed by purine/pyrimidine-nucleoside phosphorylase: AB870_06470.
- dUMP => dUDP. ATP + dUMP <=> ADP + dUDP (R02098, EC 2.7.4.9). Catalysed by dTMP kinase: AB870_00695.
- dUMP => Deoxyuridine. dUMP + H2O <=> Deoxyuridine + Orthophosphate (R02102, EC 3.1.3.5). Catalysed by 5'-nucleotidase: AB870_15290; 5'/3'-nucleotidase: AB870_20360.
- dCMP => Deoxycytidine. dCMP + H2O <=> Deoxycytidine + Orthophosphate (R01664, EC 3.1.3.5). Catalysed by 5'-nucleotidase: AB870_15290; 5'/3'-nucleotidase: AB870_20360.
- dCMP <=> dCDP. ATP + dCMP <=> ADP + dCDP (R01665, EC 2.7.4.25). Catalysed by CMP/dCMP kinase: AB870_17390.
- dCTP => dUTP. dCTP + H2O <=> dUTP + Ammonia (R02325, EC 3.5.4.13). Catalysed by dCTP deaminase: AB870_17615.
- dTMP => Thymidine. dTMP + H2O <=> Thymidine + Orthophosphate (R01569, EC 3.1.3.5). Catalysed by 5'-nucleotidase: AB870_15290; 5'/3'-nucleotidase: AB870_20360.
- Thymidine <=> Thymine. Thymidine + Orthophosphate <=> Thymine + 2-Deoxy-D-ribose 1-phosphate (R01570, EC 2.4.2.2). Catalysed by purine/pyrimidine-nucleoside phosphorylase: AB870_06470.
- dTTP => dTMP. dTTP + H2O <=> dTMP + Diphosphate (R11323, EC 3.6.1.-). Catalysed by nucleoside triphosphate pyrophosphatase: AB870_05835.
- Adenosine <=> AMP. ATP + Adenosine <=> ADP + AMP (R00185, EC 2.7.1.20). Catalysed by adenosine kinase: AB870_08345.
- Adenosine <=> Adenine. Adenosine + Orthophosphate <=> Adenine + alpha-D-Ribose 1-phosphate (R01561, EC 2.4.2.1). Catalysed by purine-nucleoside/S-methyl-5'-thioadenosine phosphorylase / adenosine deaminase: AB870_01250; purine/pyrimidine-nucleoside phosphorylase: AB870_06470.
- Xanthine => Xanthosine 5'-phosphate. Xanthosine 5'-phosphate + Diphosphate <=> Xanthine + 5-Phospho-alpha-D-ribose 1-diphosphate (R02142, EC 2.4.2.8). Catalysed by hypoxanthine phosphoribosyltransferase: AB870_08400.
- Xanthosine 5'-phosphate => Xanthosine. Xanthosine 5'-phosphate + H2O <=> Xanthosine + Orthophosphate (R02719, EC 3.1.3.5). Catalysed by 5'-nucleotidase: AB870_15290; 5'/3'-nucleotidase: AB870_20360.
- Xanthosine <=> Xanthine. Xanthosine + Orthophosphate <=> Xanthine + alpha-D-Ribose 1-phosphate (R02297, EC 2.4.2.1). Catalysed by purine/pyrimidine-nucleoside phosphorylase: AB870_06470.
- UTP => UMP. UTP + H2O <=> UMP + Diphosphate (R00662, EC 3.6.1.-). Catalysed by nucleoside triphosphate pyrophosphatase: AB870_05835.
- CTP => CMP. CTP + H2O <=> CMP + Diphosphate (R00515, EC 3.6.1.-). Catalysed by nucleoside triphosphate pyrophosphatase: AB870_05835.
- XTP => Xanthosine 5'-phosphate. XTP + H2O <=> Xanthosine 5'-phosphate + Diphosphate (R02720, EC 3.6.1.66). Catalysed by XTP/dITP diphosphohydrolase: AB870_02125.
- dIDP <=> dITP. ATP + dIDP <=> ADP + dITP (R03530, EC 2.7.4.6). Catalysed by nucleoside-diphosphate kinase: AB870_20395.
- dITP => 2'-Deoxyinosine 5'-phosphate. dITP + H2O <=> 2'-Deoxyinosine 5'-phosphate + Diphosphate (R03531, EC 3.6.1.66). Catalysed by XTP/dITP diphosphohydrolase: AB870_02125.
- 2'-Deoxyinosine 5'-phosphate => Deoxyinosine. 2'-Deoxyinosine 5'-phosphate + H2O <=> Deoxyinosine + Orthophosphate (R12958, EC 3.1.3.5). Catalysed by 5'-nucleotidase: AB870_15290; 5'/3'-nucleotidase: AB870_20360.
- IDP <=> ITP. ATP + IDP <=> ADP + ITP (R00722, EC 2.7.4.6). Catalysed by nucleoside-diphosphate kinase: AB870_20395.
- dAMP <=> dADP. ATP + dAMP <=> ADP + dADP (R01547, EC 2.7.4.3). Catalysed by adenylate kinase: AB870_06430.
- dAMP => Deoxyadenosine. dAMP + H2O <=> Deoxyadenosine + Orthophosphate (R02088, EC 3.1.3.5). Catalysed by 5'-nucleotidase: AB870_15290; 5'/3'-nucleotidase: AB870_20360.

## Modules complete in this genome
- Adenine ribonucleotide biosynthesis, IMP => ADP,ATP (M00049)
- Guanine ribonucleotide biosynthesis, IMP => GDP,GTP (M00050)
- Pyrimidine ribonucleotide biosynthesis, UMP => UDP/UTP,CDP/CTP (M00052)
- Deoxyribonucleotide biosynthesis, ADP/GDP/CDP/UDP => dATP/dGTP/dCTP/dUTP (M00053)
- Pyrimidine deoxyribonucleotide biosynthesis, UDP => dTTP (M00938)
- Guanine ribonucleotide degradation, GMP => Urate (M00959)
- Adenine ribonucleotide degradation, AMP => Urate (M00958)
